Vitamin E metabolism in Homo sapiens
Subsystem of blankName (QuantitativeBiology/ai-hackathon-humangem), a genome-scale metabolic model of Homo sapiens. It holds 51 reactions and 55 genes.

1. MAR06423
   alpha-tocotrienol + monodehydroascorbate <-> alpha-tocotrienoxyl radical + ascorbate  (cytosol)
   Evidence: PMID 11160563

2. MAR06426, EC 1.14.13.30
   alpha-tocotrienol + H+ + NADPH + O2 -> 13-hydroxy-alpha-tocotrienol + H2O + NADP+  (cytosol)
   Genes: CYP4F11 or CYP4F22 or CYP4F2 or CYP4F8 or CYP4F3
   Evidence: PMID 11997390, 10191290, 12368403, 11997390, 10191290, 12368403

3. MAR06428, EC 1.14.13.30
   13-hydroxy-alpha-tocotrienol + H+ + 2 NADPH + 2 O2 -> 13-carboxy-alpha-tocotrienol + 3 H2O + 2 NADP+  (cytosol)
   Genes: CYP4F11 or CYP4F22 or CYP4F2 or CYP4F8 or CYP4F3
   Evidence: PMID 10191290, 11997390, 12368403, 11997390, 12368403, 10191290

4. MAR06427, EC 1.14.13.30
   alpha-tocotrienol + H+ + NADPH + O2 -> 13-hydroxy-alpha-tocotrienol + H2O + NADP+  (endoplasmic reticulum)
   Genes: CYP4F11 or CYP4F22 or CYP4F2 or CYP4F8 or CYP4F3
   Evidence: PMID 11997390, 10191290, 12368403, 11997390, 10191290, 12368403

5. MAR06429, EC 1.14.13.30
   13-hydroxy-alpha-tocotrienol + H+ + 2 NADPH + 2 O2 -> 13-carboxy-alpha-tocotrienol + 3 H2O + 2 NADP+  (endoplasmic reticulum)
   Genes: CYP4F11 or CYP4F22 or CYP4F2 or CYP4F8 or CYP4F3
   Evidence: PMID 10191290, 11997390, 12368403, 11997390, 12368403, 10191290

6. MAR06432, EC 1.1.1.35, 1.3.3.6, 2.3.1.154, 2.3.1.16, 3.1.2.2, 4.2.1.17, 5.1.99.4, 6.2.1.-
   13-carboxy-alpha-tocotrienol + ATP + CoA + 2 H2O + NAD+ -> 11-carboxy-alpha-tocotrienol + AMP + 2 H+ + NADH + PPi + propanoyl-CoA  (mitochondria)
   Genes: ACAA1 or HSD17B10 or HADHA or ACOX3 or ACOT7 or ACOT8 or ACOT2 or ECHS1 or SLC27A1 or HSD17B4 or BAAT or HADHB or HADH or SLC27A2 or SLC27A3 or AASDH or ACOX1 or ACSF2 or SLC27A4 or ACAA2 or ACSF3 or ACOT4 or ACOT1 or AMACR

7. MAR06433, EC 1.1.1.35, 1.3.1.34, 1.3.3.6, 2.3.1.16, 3.1.2.2, 3.1.2.27, 4.2.1.17, 5.1.99.4, 5.3.3.8, 6.2.1.-
   11-carboxy-alpha-tocotrienol + ATP + CoA + 2 H2O + NAD+ + O2 -> 9-carboxy-alpha-tocotrienol + acetyl-CoA + AMP + 2 H+ + H2O2 + NADH + PPi  (mitochondria)
   Genes: ACAA1 or HSD17B10 or HADHA or ACOX3 or ACOT7 or ACOT8 or DECR1 or ACOT2 or ECHS1 or SLC27A1 or HSD17B4 or BAAT or HADHB or HADH or SLC27A2 or SLC27A3 or AASDH or ACOX1 or ACSF2 or SLC27A4 or ACAA2 or ECI1 or ACSF3 or ACOT4 or ACOT1 or ECI2 or AMACR or DECR2

8. MAR06434
   9-carboxy-alpha-tocotrienol + ATP + CoA + 2 H2O + NAD+ -> 7-carboxy-alpha-tocotrienol + AMP + 2 H+ + NADH + PPi + propanoyl-CoA  (mitochondria)

9. MAR06435, EC 1.1.1.35, 1.3.1.34, 1.3.3.6, 2.3.1.16, 3.1.2.2, 3.1.2.27, 4.2.1.17, 5.1.99.4, 5.3.3.8, 6.2.1.-
   7-carboxy-alpha-tocotrienol + ATP + CoA + 2 H2O + O2 -> 5-carboxy-alpha-chromanol + acetyl-CoA + AMP + H+ + H2O2 + PPi  (mitochondria)
   Genes: ACAA1 or HSD17B10 or HADHA or ACOX3 or ACOT7 or ACOT8 or DECR1 or ACOT2 or ECHS1 or SLC27A1 or HSD17B4 or BAAT or HADHB or HADH or SLC27A2 or SLC27A3 or AASDH or ACOX1 or ACSF2 or SLC27A4 or ACAA2 or ECI1 or ACSF3 or ACOT4 or ACOT1 or ECI2 or AMACR or DECR2

10. MAR06436, EC 1.1.1.35, 1.3.3.6, 2.3.1.154, 2.3.1.16, 3.1.2.2, 4.2.1.17, 5.1.99.4, 6.2.1.-
   5-carboxy-alpha-chromanol + ATP + CoA + 2 H2O + NAD+ + O2 -> 3-carboxy-alpha-chromanol + AMP + 2 H+ + H2O2 + NADH + PPi + propanoyl-CoA  (mitochondria)
   Genes: ACAA1 or HSD17B10 or HADHA or ACOX3 or ACOT7 or ACOT8 or ACOT2 or ECHS1 or SLC27A1 or HSD17B4 or BAAT or HADHB or HADH or SLC27A2 or SLC27A3 or AASDH or ACOX1 or ACSF2 or SLC27A4 or ACAA2 or ACSF3 or ACOT4 or ACOT1 or AMACR

11. MAR06441, EC 1.14.13.30
   gamma-tocotrienol + H+ + NADPH + O2 -> 13-hydroxy-gamma-tocotrienol + H2O + NADP+  (cytosol)
   Genes: CYP4F11 or CYP4F22 or CYP4F2 or CYP4F8 or CYP4F3
   Evidence: PMID 11997390, 10191290, 12368403, 11997390, 10191290, 12368403

12. MAR06443, EC 1.14.13.30
   13-hydroxy-gamma-tocotrienol + H+ + 2 NADPH + 2 O2 -> 13-carboxy-gamma-tocotrienol + 3 H2O + 2 NADP+  (cytosol)
   Genes: CYP4F11 or CYP4F22 or CYP4F2 or CYP4F8 or CYP4F3
   Evidence: PMID 11997390, 10191290, 12368403, 11997390, 10191290, 12368403

13. MAR06442, EC 1.14.13.30
   gamma-tocotrienol + H+ + NADPH + O2 -> 13-hydroxy-gamma-tocotrienol + H2O + NADP+  (endoplasmic reticulum)
   Genes: CYP4F11 or CYP4F22 or CYP4F2 or CYP4F8 or CYP4F3
   Evidence: PMID 11997390, 10191290, 12368403, 11997390, 10191290, 12368403

14. MAR06444, EC 1.14.13.30
   13-hydroxy-gamma-tocotrienol + H+ + 2 NADPH + 2 O2 -> 13-carboxy-gamma-tocotrienol + 3 H2O + 2 NADP+  (endoplasmic reticulum)
   Genes: CYP4F11 or CYP4F22 or CYP4F2 or CYP4F8 or CYP4F3
   Evidence: PMID 11997390, 10191290, 12368403, 11997390, 10191290, 12368403

15. MAR06447
   13-carboxy-gamma-tocotrienol + ATP + CoA + 2 H2O + NAD+ -> 11-carboxy-gamma-tocotrienol + AMP + 2 H+ + NADH + PPi + propanoyl-CoA  (mitochondria)

16. MAR06448, EC 1.1.1.35, 1.3.1.34, 1.3.3.6, 2.3.1.16, 3.1.2.2, 3.1.2.27, 4.2.1.17, 5.1.99.4, 5.3.3.8, 6.2.1.-
   11-carboxy-gamma-tocotrienol + ATP + CoA + 2 H2O + NAD+ + O2 -> 9-carboxy-gamma-tocotrienol + acetyl-CoA + AMP + 2 H+ + H2O2 + NADH + PPi  (mitochondria)
   Genes: ACAA1 or HSD17B10 or HADHA or ACOX3 or ACOT7 or ACOT8 or DECR1 or ACOT2 or ECHS1 or SLC27A1 or HSD17B4 or BAAT or HADHB or HADH or SLC27A2 or SLC27A3 or AASDH or ACOX1 or ACSF2 or SLC27A4 or ACAA2 or ECI1 or ACSF3 or ACOT4 or ACOT1 or ECI2 or AMACR or DECR2

17. MAR06450, EC 1.1.1.35, 1.3.3.6, 2.3.1.154, 2.3.1.16, 3.1.2.2, 4.2.1.17, 5.1.99.4, 6.2.1.-
   9-carboxy-gamma-tocotrienol + ATP + CoA + 2 H2O + NAD+ -> 7-carboxy-gamma-tocotrienol + AMP + 2 H+ + NADH + PPi + propanoyl-CoA  (mitochondria)
   Genes: ACAA1 or HSD17B10 or HADHA or ACOX3 or ACOT7 or ACOT8 or ACOT2 or ECHS1 or SLC27A1 or HSD17B4 or BAAT or HADHB or HADH or SLC27A2 or SLC27A3 or AASDH or ACOX1 or ACSF2 or SLC27A4 or ACAA2 or ACSF3 or ACOT4 or ACOT1 or AMACR

18. MAR06451, EC 1.1.1.35, 1.3.1.34, 1.3.3.6, 2.3.1.16, 3.1.2.2, 3.1.2.27, 4.2.1.17, 5.1.99.4, 5.3.3.8, 6.2.1.-
   7-carboxy-gamma-tocotrienol + ATP + CoA + 2 H2O + O2 -> 5-carboxy-gamma-chromanol + acetyl-CoA + AMP + H+ + H2O2 + PPi  (mitochondria)
   Genes: ACAA1 or HSD17B10 or HADHA or ACOX3 or ACOT7 or ACOT8 or DECR1 or ACOT2 or ECHS1 or SLC27A1 or HSD17B4 or BAAT or HADHB or HADH or SLC27A2 or SLC27A3 or AASDH or ACOX1 or ACSF2 or SLC27A4 or ACAA2 or ECI1 or ACSF3 or ACOT4 or ACOT1 or ECI2 or AMACR or DECR2

19. MAR06453, EC 1.1.1.35, 1.3.3.6, 2.3.1.154, 2.3.1.16, 3.1.2.2, 4.2.1.17, 5.1.99.4, 6.2.1.-
   5-carboxy-gamma-chromanol + ATP + CoA + 2 H2O + NAD+ + O2 -> AMP + gamma-carboxyethyl-hydroxychroman + 2 H+ + H2O2 + NADH + PPi + propanoyl-CoA  (mitochondria)
   Genes: ACAA1 or HSD17B10 or HADHA or ACOX3 or ACOT7 or ACOT8 or ACOT2 or ECHS1 or SLC27A1 or HSD17B4 or BAAT or HADHB or HADH or SLC27A2 or SLC27A3 or AASDH or ACOX1 or ACSF2 or SLC27A4 or ACAA2 or ACSF3 or ACOT4 or ACOT1 or AMACR

20. MAR06459
   5-nitro-gamma-tocopherol <-> gamma-tocopheroxyl-radical + nitrite  (cytosol)
   Evidence: PMID 11890747, 9789014

21. MAR06456
   gamma-tocopheroxyl-radical + H+ <-> gamma-tocopherol  (cytosol)
   Evidence: PMID 9789014

22. MAR06460
   5-nitro-gamma-tocopherol + H2O <-> gamma-tocopherol + H+ + peroxynitrite  (cytosol)
   Evidence: PMID 11890747

23. MAR06464, EC 1.14.13.30
   gamma-tocopherol + H+ + NADPH + O2 -> 13-hydroxy-gamma-tocopherol + H2O + NADP+  (cytosol)
   Genes: CYP4F11 or CYP4F22 or CYP4F2 or CYP4F8 or CYP4F3
   Evidence: PMID 11997390

24. MAR06466, EC 1.14.13.30
   13-hydroxy-gamma-tocopherol + H+ + 2 NADPH + 2 O2 -> 13-carboxy-gamma-tocopherol + 3 H2O + 2 NADP+  (cytosol)
   Genes: CYP4F11 or CYP4F22 or CYP4F2 or CYP4F8 or CYP4F3
   Evidence: PMID 11997390

25. MAR06457
   8alpha-hydroxy-gamma-tocopherone <-> gamma-tocopheroxyl-radical + hydroxide  (cytosol)
   Evidence: PMID 10385606, 9789014, 11722951

26. MAR04007, EC 1.3.3.6
   gamma-tocopheroxyl-radical + H2O <-> 8alpha-hydroxy-gamma-tocopherone + H+  (cytosol)
   Evidence: PMID 10385606, 11722951, 9789014

27. MAR06458
   8alpha-hydroxy-gamma-tocopherone <-> gamma-tocopheryl-quinone  (cytosol)
   Evidence: PMID 9789014, 11722951

28. MAR06461
   nitrosoperoxycarbonate -> CO2 + peroxynitrite  (cytosol)
   Evidence: PMID 9425126

29. MAR06465, EC 1.14.13.30
   gamma-tocopherol + H+ + NADPH + O2 -> 13-hydroxy-gamma-tocopherol + H2O + NADP+  (endoplasmic reticulum)
   Genes: CYP4F11 or CYP4F22 or CYP4F2 or CYP4F8 or CYP4F3
   Evidence: PMID 11997390

30. MAR06467, EC 1.14.13.30
   13-hydroxy-gamma-tocopherol + H+ + 2 NADPH + 2 O2 -> 13-carboxy-gamma-tocopherol + 3 H2O + 2 NADP+  (endoplasmic reticulum)
   Genes: CYP4F11 or CYP4F22 or CYP4F2 or CYP4F8 or CYP4F3
   Evidence: PMID 11997390

31. MAR06470
   13-carboxy-gamma-tocopherol + ATP + CoA + 2 H2O + NAD+ + O2 -> 11-carboxy-gamma-chromanol + AMP + 2 H+ + H2O2 + NADH + PPi + propanoyl-CoA  (mitochondria)

32. MAR06471, EC 1.1.1.35, 1.3.3.6, 2.3.1.154, 2.3.1.16, 3.1.2.2, 4.2.1.17, 5.1.99.4, 6.2.1.-
   11-carboxy-gamma-chromanol + ATP + CoA + 2 H2O + NAD+ + O2 -> 9-carboxy-gamma-chromanol + acetyl-CoA + AMP + 2 H+ + H2O2 + NADH + PPi  (mitochondria)
   Genes: ACAA1 or HSD17B10 or HADHA or ACOX3 or ACOT7 or ACOT8 or ACOT2 or ECHS1 or SLC27A1 or HSD17B4 or BAAT or HADHB or HADH or SLC27A2 or SLC27A3 or AASDH or ACOX1 or ACSF2 or SLC27A4 or ACAA2 or ACSF3 or ACOT4 or ACOT1 or AMACR

33. MAR06472, EC 1.1.1.35, 1.3.3.6, 2.3.1.154, 2.3.1.16, 3.1.2.2, 4.2.1.17, 5.1.99.4, 6.2.1.-
   9-carboxy-gamma-chromanol + ATP + CoA + 2 H2O + NAD+ + O2 -> 7-carboxy-gamma-chromanol + AMP + 2 H+ + H2O2 + NADH + PPi + propanoyl-CoA  (mitochondria)
   Genes: ACAA1 or HSD17B10 or HADHA or ACOX3 or ACOT7 or ACOT8 or ACOT2 or ECHS1 or SLC27A1 or HSD17B4 or BAAT or HADHB or HADH or SLC27A2 or SLC27A3 or AASDH or ACOX1 or ACSF2 or SLC27A4 or ACAA2 or ACSF3 or ACOT4 or ACOT1 or AMACR

34. MAR06473, EC 1.1.1.35, 1.3.3.6, 2.3.1.154, 2.3.1.16, 3.1.2.2, 4.2.1.17, 5.1.99.4, 6.2.1.-
   7-carboxy-gamma-chromanol + ATP + CoA + 2 H2O + NAD+ + O2 -> 5-carboxy-gamma-chromanol + acetyl-CoA + AMP + 2 H+ + H2O2 + NADH + PPi  (mitochondria)
   Genes: ACAA1 or HSD17B10 or HADHA or ACOX3 or ACOT7 or ACOT8 or ACOT2 or ECHS1 or SLC27A1 or HSD17B4 or BAAT or HADHB or HADH or SLC27A2 or SLC27A3 or AASDH or ACOX1 or ACSF2 or SLC27A4 or ACAA2 or ACSF3 or ACOT4 or ACOT1 or AMACR

35. MAR06476, EC 1.14.13.30
   alpha-tocopherol + H+ + NADPH + O2 -> 13-hydroxy-alpha-tocopherol + H2O + NADP+  (cytosol)
   Genes: CYP4F11 or CYP4F22 or CYP4F2 or CYP4F8 or CYP4F3
   Evidence: PMID 11997390

36. MAR06478, EC 1.14.13.30
   13-hydroxy-alpha-tocopherol + H+ + 2 NADPH + 2 O2 -> 13-carboxy-alpha-tocopherol + 3 H2O + 2 NADP+  (cytosol)
   Genes: CYP4F11 or CYP4F22 or CYP4F2 or CYP4F8 or CYP4F3
   Evidence: PMID 11997390

37. MAR06500
   alpha-tocopheryl hydroquinone [cytosol] + ubiquinone [mitochondria] <-> alpha-tocopheryl quinone [cytosol] + ubiquinol [mitochondria]
   Evidence: PMID 9223282, 9223282

38. MAR06501
   8alpha-hydroxytocopherone <-> alpha-tocopheryl quinone  (cytosol)
   Evidence: PMID 10385606, 10385606

39. MAR03047, EC 1.14.99.10
   alpha-tocopheryl hydroquinone + ubiquinone <-> alpha-tocopheryl quinone + ubiquinol  (cytosol)
   Evidence: PMID 9223282

40. MAR06477, EC 1.14.13.30
   alpha-tocopherol + H+ + NADPH + O2 -> 13-hydroxy-alpha-tocopherol + H2O + NADP+  (endoplasmic reticulum)
   Genes: CYP4F11 or CYP4F22 or CYP4F2 or CYP4F8 or CYP4F3
   Evidence: PMID 11997390

41. MAR06479, EC 1.14.13.30
   13-hydroxy-alpha-tocopherol + H+ + 2 NADPH + 2 O2 -> 13-carboxy-alpha-tocopherol + 3 H2O + 2 NADP+  (endoplasmic reticulum)
   Genes: CYP4F11 or CYP4F22 or CYP4F2 or CYP4F8 or CYP4F3
   Evidence: PMID 11997390

42. MAR06482
   13-carboxy-alpha-tocopherol + ATP + CoA + 2 H2O + NAD+ + O2 -> 11-carboxy-alpha-chromanol + AMP + 2 H+ + H2O2 + NADH + PPi + propanoyl-CoA  (mitochondria)

43. MAR06484, EC 1.1.1.35, 1.3.3.6, 2.3.1.154, 2.3.1.16, 3.1.2.2, 4.2.1.17, 5.1.99.4, 6.2.1.-
   11-carboxy-alpha-chromanol + ATP + CoA + 2 H2O + NAD+ + O2 -> 9-carboxy-alpha-chromanol + acetyl-CoA + AMP + 2 H+ + H2O2 + NADH + PPi  (mitochondria)
   Genes: ACAA1 or HSD17B10 or HADHA or ACOX3 or ACOT7 or ACOT8 or ACOT2 or ECHS1 or SLC27A1 or HSD17B4 or BAAT or HADHB or HADH or SLC27A2 or SLC27A3 or AASDH or ACOX1 or ACSF2 or SLC27A4 or ACAA2 or ACSF3 or ACOT4 or ACOT1 or AMACR

44. MAR06486, EC 1.1.1.35, 1.3.3.6, 2.3.1.154, 2.3.1.16, 3.1.2.2, 4.2.1.17, 5.1.99.4, 6.2.1.-
   9-carboxy-alpha-chromanol + ATP + CoA + 2 H2O + NAD+ + O2 -> 7-carboxy-alpha-chromanol + AMP + 2 H+ + H2O2 + NADH + PPi + propanoyl-CoA  (mitochondria)
   Genes: ACAA1 or HSD17B10 or HADHA or ACOX3 or ACOT7 or ACOT8 or ACOT2 or ECHS1 or SLC27A1 or HSD17B4 or BAAT or HADHB or HADH or SLC27A2 or SLC27A3 or AASDH or ACOX1 or ACSF2 or SLC27A4 or ACAA2 or ACSF3 or ACOT4 or ACOT1 or AMACR

45. MAR06488
   7-carboxy-alpha-chromanol + ATP + CoA + 2 H2O + NAD+ + O2 -> 5-carboxy-alpha-chromanol + acetyl-CoA + AMP + 2 H+ + H2O2 + NADH + PPi  (mitochondria)

46. MAR03049, EC 1.14.14.1
   H2O + 7,8-Epoxy-8Alpha-Hydroperoxytocopherone <-> H2O2 + 5,6-Epoxy-Alpha-Tocopheryl Quinone  (cytosol)
   Evidence: PMID 10385606

47. MAR03050
   H2O + 4Alpha,5-Epoxy-8Alpha-Hydroperoxytocopherone <-> H2O2 + 2,3-Epoxy-Alpha-Tocopheryl Quinone  (cytosol)
   Evidence: PMID 10385606

48. MAR06490, EC 2.4.1.17
   gamma-carboxyethyl-hydroxychroman + UDP-glucuronate -> gamma-CEHC-glucuronide + UDP  (cytosol)
   Genes: UGT2B10 or UGT2A3 or UGT2B28 or UGT3A1 or UGT2B4 or UGT1A6 or UGT3A2 or UGT2B7 or UGT2A1 or UGT2B15 or UGT2B17 or UGT2B11 or UGT1A5 or UGT1A9 or UGT1A1 or UGT1A8 or UGT1A10 or UGT1A3 or UGT1A7 or UGT1A4
   Evidence: PMID 10191290

49. MAR06492, EC 3.2.1.31
   gamma-CEHC-glucuronide + H2O <-> gamma-carboxyethyl-hydroxychroman + glucuronate + H+  (cytosol)
   Genes: KL or GUSB
   Evidence: PMID 10191290, 10191290

50. MAR06495, EC 2.4.1.17
   3-carboxy-alpha-chromanol + UDP-glucuronate -> alpha-CEHC-glucuronide + UDP  (cytosol)
   Genes: UGT2B10 or UGT2A3 or UGT2B28 or UGT3A1 or UGT2B4 or UGT1A6 or UGT3A2 or UGT2B7 or UGT2A1 or UGT2B15 or UGT2B17 or UGT2B11 or UGT1A5 or UGT1A9 or UGT1A1 or UGT1A8 or UGT1A10 or UGT1A3 or UGT1A7 or UGT1A4
   Evidence: PMID 10191290

51. MAR06496, EC 3.2.1.31
   alpha-CEHC-glucuronide + H2O -> 3-carboxy-alpha-chromanol + glucuronate + H+  (cytosol)
   Genes: KL or GUSB
   Evidence: PMID 10191290, 11818531, 11087858, 10690708

Genes: CYP4F11, CYP4F22, CYP4F2, CYP4F8, CYP4F3, ACAA1, HSD17B10, HADHA, ACOX3, ACOT7, ACOT8, ACOT2, ECHS1, SLC27A1, HSD17B4, BAAT, HADHB, HADH, SLC27A2, SLC27A3, AASDH, ACOX1, ACSF2, SLC27A4, ACAA2, ACSF3, ACOT4, ACOT1, AMACR, DECR1, ECI1, ECI2, DECR2, UGT2B10, UGT2A3, UGT2B28, UGT3A1, UGT2B4, UGT1A6, UGT3A2, UGT2B7, UGT2A1, UGT2B15, UGT2B17, UGT2B11, UGT1A5, UGT1A9, UGT1A1, UGT1A8, UGT1A10, UGT1A3, UGT1A7, UGT1A4, KL, GUSB